Folate metabolism in Campylobacter jejuni subsp jejuni 84 25
Subsystem of AGORA2 Campylobacter jejuni subsp jejuni 84 25, a genome-scale metabolic model of Campylobacter jejuni subsp jejuni 84 25, version 2.01. It holds 29 reactions and 23 genes.

reaction | equation | compartment | EC | gene rule | PMID
ADCS: 4-amino-4-deoxychorismate synthase | chorismate + L-glutamine → 4-amino-4-deoxychorismate + L-glutamate | cytosol | 2.6.1.85 | 360110.4.1520_22.peg or 360110.4.1521_21.peg | -
ADCL: 4-aminobenzoate synthase | 4-amino-4-deoxychorismate → 4-Aminobenzoate + H+ + Pyruvate | cytosol | 4.1.3.38 | 360110.4.1520_22.peg | -
DHPS: dihydropteroate synthase | 2-Amino-4-hydroxy-6-hydroxymethyl-7,8-dihydropteridine + 4-Aminobenzoate → Dihydropteroate + H2O | cytosol | 2.5.1.15 | (WP_002858587.1 or CJJ8425_RS03685) or WP_002852577.1 | -
DHFS: dihydrofolate synthase | ATP + Dihydropteroate + L-glutamate → ADP + 7,8-Dihydrofolate + H+ + phosphate | cytosol | 6.3.2.12 | 360110.4.668_11_19.peg | -
DHFOR2: dihydrofolate reductase | 7,8-Dihydrofolate + NADP+ ⇌ Folate + NADPH | cytosol | 1.5.1.3 | CJJ8425_RS03685 | -
DHFR: Dihydrofolate Reductase | 7,8-Dihydrofolate + H+ + NADPH ⇌ NADP+ + 5,6,7,8-Tetrahydrofolate | cytosol | 1.5.1.3 | 360110.4.1005_16.peg | -
5MTHFGLUNFT: 5-Formyltetrahydrofolate:L-glutamate N-formiminotransferase | 5-formyltetrahydrofolate(2-) + L-glutamate ⇌ H+ + N-Formyl-L-glutamate + 5,6,7,8-Tetrahydrofolate | cytosol | - | CJJ8425_RS00070 or WP_002851657.1 | -
FPGS_tm: TetrahydrofolateL-glutamate gamma-ligase (ADP-forming) | ATP + L-glutamate + 5,6,7,8-Tetrahydrofolate → ADP + H+ + phosphate + Tetrahydrofolyl-[Glu](2) | cytosol | 6.3.2.17 | 360110.4.668_11_19.peg | -
GLUFORT: Glutamate formiminotransferase (EC 2.1.2.5) @ Glutamate formyltransferase | 5-Formiminotetrahydrofolate + L-glutamate ⇌ N-Formimidoyl-L-glutamate + H+ + 5,6,7,8-Tetrahydrofolate | cytosol | 2.1.2.5 | CJJ8425_RS00070 or WP_002851657.1 | -
GLYCL: Glycine Cleavage System | Glycine + NAD+ + 5,6,7,8-Tetrahydrofolate → CO2 + 5,10-Methylenetetrahydrofolate + NADH + Ammonium | cytosol | 2.1.2.10 | WP_002851620.1 or CJJ8425_RS01890 | -
METFR: methylenetetrahydrofolate reductase NADPH2 | 5-Methyltetrahydrofolate + NADP+ ⇌ 2 H+ + 5,10-Methylenetetrahydrofolate + NADPH | cytosol | 1.5.1.20 | CJJ8425_RS05840 | -
MTHFD: Methylenetetrahydrofolate Dehydrogenase (NADP) | 5,10-Methylenetetrahydrofolate + NADP+ ⇌ 5,10-Methenyltetrahydrofolate + NADPH | cytosol | 1.5.1.5 | CJJ8425_RS01155 and CJJ8425_RS01155 | -
FOMETR: aminomethyltransferase | 5-formyltetrahydrofolate(2-) + H+ ⇌ H2O + 5,10-Methenyltetrahydrofolate | cytosol | - | CJJ8425_RS01890 or WP_002851620.1 | -
MTHFC: Methenyltetrahydrofolate Cyclohydrolase | H2O + 5,10-Methenyltetrahydrofolate ⇌ 10-Formyltetrahydrofolate + H+ | cytosol | 3.5.4.9 | CJJ8425_RS01155 and CJJ8425_RS01155 | -
FPGS7: Folylpolyglutamate Synthetase (10Fthf) | 10-Formyltetrahydrofolate + ATP + 4 L-glutamate → 10-formyltetrahydrofolate-[Glu](5) + ADP + 3 H2O + H+ + phosphate | cytosol | 6.3.2.17 | CJJ8425_RS05295 and CJJ8425_RS05295 | -
FTHFD: formyltetrahydrofolate deformylase | 10-Formyltetrahydrofolate + H2O → Formate + H+ + 5,6,7,8-Tetrahydrofolate | cytosol | 3.5.1.10 | CJJ8425_RS00840 or WP_002852510.1 | -
FDHFL: Formate:dihydrofolate ligase (ADP-forming) | ATP + 7,8-Dihydrofolate + Formate ⇌ 10-Formyldihydrofolate + ADP + phosphate | cytosol | - | WP_002858807.1 | -
THFHL: rxn03005 | N2-Formyl-N1-(5-phospho-D-ribosyl)glycinamide + 2 H+ + 5,6,7,8-Tetrahydrofolate ⇌ N1-(5-Phospho-D-ribosyl)glycinamide + H2O + 5,10-Methenyltetrahydrofolate | cytosol | - | WP_002851620.1 or CJJ8425_RS01890 | -
FOLD3: dihydropteroate synthase | 2-Amino-4-hydroxy-6-hydroxymethyl-7,8-dihydropteridine diphosphate + 4-Aminobenzoate → Dihydropteroate + Diphosphate | cytosol | 2.5.1.15 | 360110.4.1005_16.peg | -
DAPMDH: Meso-diaminopimelate D-dehydrogenase | meso-2,6-Diaminoheptanedioate + H2O + NADP+ ⇌ H+ + L-2-Amino-6-oxopimelate + NADPH + Ammonium | cytosol | 1.4.1.16 | 360110.4.1275.peg | -
DNTPPA: Dihydroneopterin triphosphate pyrophosphatase | 7,8-dihydroneopterin 3-triphosphate(4-) + H2O → Dihydroneopterin monophosphate + H+ + Diphosphate | cytosol | 3.6.1.- | - | -
DNMPPA: Dihydroneopterin monophosphate dephosphorylase | Dihydroneopterin monophosphate + H2O → Dihydroneopterin + phosphate | cytosol | 3.6.1.- | - | -
DHNPA: dihydroneopterin aldolase | Dihydroneopterin → 2-Amino-4-hydroxy-6-hydroxymethyl-7,8-dihydropteridine + glycolaldehyde | cytosol | 4.1.2.25 | 360110.4.1233_7.peg | -
HPPK: 2-amino-4-hydroxy-6-hydroxymethyldihydropteridine diphosphokinase | 2-Amino-4-hydroxy-6-hydroxymethyl-7,8-dihydropteridine + ATP → 2-Amino-4-hydroxy-6-hydroxymethyl-7,8-dihydropteridine diphosphate + AMP + H+ | cytosol | 2.7.6.3 | 360110.4.1719.peg | -
FTHFCL: 5-Formethyltetrahydrofolate Cyclo-Ligase | 5-formyltetrahydrofolate(2-) + ATP → ADP + 5,10-Methenyltetrahydrofolate + phosphate | cytosol | 6.3.3.2 | WP_002875342.1 or CJJ8425_RS08605 | -
r0120: GTP 7, 8-8, 9-Dihydrolase | GTP + H2O → Formamidopyrimidine nucleoside triphosphate | cytosol | 3.5.4.16 | CJJ8425_RS01855 | -
r0775: Formamidopyrimidine Nucleoside Triphosphate 7, 8-8, 9-Dihydrolase | Formamidopyrimidine nucleoside triphosphate + H2O → 2,5-Diaminopyrimidine nucleoside triphosphate + Formate + H+ | cytosol | 3.5.4.16 | CJJ8425_RS01855 | -
r0777: GTP 7, 8-8, 9-Dihydrolase | 2,5-Diaminopyrimidine nucleoside triphosphate → 2,5-Diamino-6-(5-triphosphoryl-3,4-trihydroxy-2-oxopentyl)- amino-4-oxopyrimidine | cytosol | 3.5.4.16 | CJJ8425_RS01855 | -
r0708: 2-Amino-4-Hydroxy-6- (Erythro-1, 2, 3-Trihydroxypropyl) Dihydropteridine Triphosphate 7, 8-8, 9-Dihydrolase | 7,8-dihydroneopterin 3-triphosphate(4-) + H2O → 2,5-Diamino-6-(5-triphosphoryl-3,4-trihydroxy-2-oxopentyl)- amino-4-oxopyrimidine | cytosol | 3.5.4.16 | CJJ8425_RS01855 | -